Archaellin Synthesis in an organism or community that the file does not name
Subsystem of 2016_01_12_model (marichards/methanococcus), a genome-scale metabolic model of an organism or community that the file does not name. It holds 13 reactions and 14 genes.

1. UDP-N-acetyl-D-glucosamine:NAD+ 6-oxidoreductase, EC 1.1.1.136
   H2O + 2 NAD + UDP-N-acetylglucosamine <=> 3 H+ + 2 NADH + UDP-N-acetyl-D-glucosaminouronate  (cytosol)
   Genes: mmp0353

2. UDP-GlcNAcA:NAD+ oxidoreductase
   NAD + UDP-N-acetyl-D-glucosaminouronate <=> NADH + H2 + UDP-2-acetamido-2-deoxy-3-oxo-glucuronate[c0]  (cytosol)
   Genes: mmp0352

3. UDP-GlcNAC(3keto)A aminase
   L-Glutamate + UDP-2-acetamido-2-deoxy-3-oxo-glucuronate[c0] <=> 2-Oxoglutarate + UDP-2-acetamido-3-amino-2,3-dideoxy-glucuronate[c0]  (cytosol)
   Genes: mmp0351

4. UDP-GlcNAc(3NH2)A N-acetylase
   Acetyl-CoA + UDP-2-acetamido-3-amino-2,3-dideoxy-glucuronate[c0] <=> H+ + CoA + UDP-2,3-diacetamido-2,3-dideoxy-glucuronate[c0]  (cytosol)
   Genes: mmp0350

5. UDP-GlcNAc(3NAc)A epimerase
   UDP-2,3-diacetamido-2,3-dideoxy-glucuronate[c0] <=> UDP-2,3-diacetamido-2,3-dideoxy-mannuronate[c0]  (cytosol)
   Genes: mmp0357

6. UDP-ManNAcA aminotransferase
   H2O + L-Glutamine + UDP-2,3-diacetamido-2,3-dideoxy-mannuronate[c0] <=> L-Glutamate + UDP-3-acetamido-2,3-diaminomannuronate[c0]  (cytosol)
   Genes: mmp1081 and mmp1082 and mmp1083

7. ManNAc3NAmA glycosyltransferase
   UDP-3-acetamido-2,3-diaminomannuronate[c0] + Lipid_disaccharide[c0] <=> Lipid_trisaccharide[c0]  (cytosol)
   Genes: mmp1080

8. NDP-2-acetamino-2,4-dideoxy-5-O-methyl-hexos-5-ulo-1,5-pyranose glycosyltransferase
   NDP-2-acetamino-2,4-dideoxy-5-O-methyl-hexos-5-ulo-1,5-pyranose[c0] + Lipid_trisaccharide[c0] <=> Lipid_tetrasaccharide[c0]  (cytosol)
   Genes: mmp1088

9. Tetrasaccharide oligosaccharyltransferase
   L-Threonine + Lipid_tetrasaccharide[c0] <=> Lipid tetrasaccharide Thr[c0]  (cytosol)
   Genes: mmp1084

10. GlcNAc3NAcA glycosyltransferase
   UDP-2,3-diacetamido-2,3-dideoxy-glucuronate[c0] + Lipid_monosaccharide[c0] <=> Lipid_disaccharide[c0]  (cytosol)
   Genes: mmp1079

11. NDP-2-acetamino-2,4-dideoxy-5-O-methyl-hexos-5-ulo-1,5-pyranose methyltransferase
   NDP-2-acetamino-2,4-dideoxy-5-O-methyl-hexos-5-ulo-1,5-pyranose[c0] <=> NDP-(5S)-2-acetamido-2,4-dideoxy-5-O-methyl-alpha-L-erythro-hexos-5-ulo-1,5-pyranose[c0]  (cytosol)
   Genes: mmp1085

12. Tetrasaccharide oligosaccharyltransferase
   Lipid tetrasaccharide Thr[e0] + Flagellin[e0] <=> Archaellin[e0]  (extracellular space)
   Genes: mmp1424

13. GalNAc glycosyltransferase
   UDP-N-acetyl-D-galactosamine + Membrane_lipid[c0] <=> Lipid_monosaccharide[c0]  (cytosol)

Genes: mmp0353, mmp0352, mmp0351, mmp0350, mmp0357, mmp1081, mmp1082, mmp1083, mmp1085, mmp1084, mmp1079, mmp1080, mmp1088, mmp1424